Gut microbiome atlas model msp_0138: Chlorocyclohexane and chlorobenzene degradation
Organism: Bifidobacterium pseudocatenulatum (metagenomic species pangenome msp_0138)
5 reactions.
The model file names no subsystems; reactions are grouped by the subsystem or pathway that their identifiers have in BiGG, VMH, KEGG or MetaCyc, so a group may be only a fragment of its pathway.

1. Chloroacetic acid halidohydrolase (rxn03599), EC 3.8.1.2, 3.8.1.3
   H2O + Chloroacetic acid ⇌ H+ + Cl- + Glycolate  (cytosol)

2. 1,3,4,6-Tetrachloro-1,4-cyclohexadiene chlorohydrolase (rxn03670), EC 3.8.1.5
   H2O + 1,3,4,6-Tetrachloro-1,4-cyclohexadiene ⇌ H+ + Cl- + 2,4,5-Trichloro-2,5-cyclohexadiene-1-ol  (cytosol)

3. rxn03671, EC 3.8.1.5
   H2O + 2,4,5-Trichloro-2,5-cyclohexadiene-1-ol ⇌ H+ + Cl- + 2,5-Dichloro-2,5-cyclohexadiene-1,4-diol  (cytosol)

4. beta-hexachlorocyclohexane halidohydrolase (rxn07484), EC 3.8.1.5
   H2O + beta-BHC ⇌ H+ + Cl- + beta-2,3,4,5,6-Pentachlorocyclohexanol  (cytosol)

5. beta-2,3,4,5,6-Pentachlorocyclohexanol halidohydrolase (rxn07485), EC 3.8.1.5
   H2O + beta-2,3,4,5,6-Pentachlorocyclohexanol ⇌ H+ + Cl- + beta-2,3,5,6-Tetrachloro-1,4-cyclohexanediol  (cytosol)